Glutathione metabolism in Stutzerimonas stutzeri A1501
Subsystem of Pseudomonas_stutzeri_A1501__SEED_model (zhaoxin1010/zhaoxin), a genome-scale metabolic model of Stutzerimonas stutzeri A1501. It holds 5 reactions and 8 genes.
The model file names no subsystems; reactions are grouped by the subsystem or pathway that their identifiers have in BiGG, VMH, KEGG or MetaCyc, so a group may be only a fragment of its pathway.

- H2O + Cys-Gly ⇌ L-Cysteine + Glycine in the cytosol_0. membrane alanyl aminopeptidase (EC 3.4.13.3), encoded by fig|1111.5.peg.2744 or fig|1111.5.peg.2317 or fig|1111.5.peg.1169.
- ATP + gamma-Glutamylcysteine + Glycine → H+ + GSH + Phosphate + ADP in the cytosol_0. gamma-L-Glutamyl-L-cysteine:glycine ligase (ADP-forming) (EC 6.3.2.3), encoded by fig|1111.5.peg.1621.
- GSH + H2O ⇌ L-Glutamate + Cys-Gly in the cytosol_0. glutathione hydralase (periplasmic) (EC 3.4.11.4), encoded by fig|1111.5.peg.1662 or fig|1111.5.peg.3039.
- ATP + L-Cysteine + L-Glutamate → H+ + gamma-Glutamylcysteine + Phosphate + ADP in the cytosol_0. L-Glutamate:L-cysteine gamma-ligase (ADP-forming) (EC 6.3.2.2), encoded by fig|1111.5.peg.3092.
- NADP + 2 GSH ⇌ H+ + Oxidized glutathione + NADPH in the cytosol_0. glutathione:NADP+ oxidoreductase (EC 1.8.1.7), encoded by fig|1111.5.peg.719.